GCA_002959915.1 (dienerlab/2026_strain_course): incomplete reductive TCA cycle
Organism: an organism or community that the file does not name
11 reactions and 6 genes.

1. (S)-malate hydro-lyase (fumarate-forming), EC 4.2.1.2
   L-Malate <-> H2O + Fumarate  (cytosol)
   Genes: PPDE01000003_1_190 or PPDE01000003_1_30

2. fumarate reductase, EC 1.3.5.1
   Fumarate + Menaquinol 8 -> Succinate + Menaquinone 8  (cytosol)
   Genes: PPDE01000009_1_44

3. fumarate reductase complex (i.e. FRD, involved in anaerobic respiration, repressed in aerobic respiration), EC 1.3.5.1
   Succinate + Ubiquinone-8 -> Fumarate + Ubiquinol-8  (cytosol)
   Genes: PPDE01000009_1_44

4. fumarate reductase, EC 1.3.5.1
   Fumarate + 2-Demethylmenaquinol 8 -> Succinate + 2-Demethylmenaquinone 8  (cytosol)
   Genes: PPDE01000009_1_44

5. Succinic dehydrogenase, EC 1.3.5.1
   Succinate + Ubiquinone-6 -> Fumarate + Ubiquinol-6  (cytosol)
   Genes: PPDE01000009_1_44

6. fumarate reductase, EC 1.3.5.1
   Fumarate + Menaquinol6 -> Succinate + Menaquinone6  (cytosol)
   Genes: PPDE01000009_1_44

7. succinate dehydrogenase (menaquinol 7:0 proton), EC 1.3.5.1
   Fumarate [cytosol] + mql7 [extracellular space] <-> Succinate [cytosol] + Menaquinone 7 [extracellular space]
   Genes: PPDE01000009_1_44

8. succinate dehydrogenase (methylmenaquinol 7: 0proton), EC 1.3.5.1
   Fumarate [cytosol] + methymenaquinol 7 [extracellular space] -> Succinate [cytosol] + methylmenaquinone 7 [extracellular space]
   Genes: PPDE01000009_1_44

9. pyruvate ferredoxin oxidoreductase, EC 1.2.7.1
   H+ + CO2 + Acetyl-CoA + 2 Reducedferredoxin <-> Pyruvate + CoA + 2 Oxidizedferredoxin  (cytosol)

10. Pyruvate:carbon-dioxide ligase (ADP-forming), EC 6.4.1.1
   Pyruvate + ATP + H2CO3 -> Phosphate + H+ + ADP + Oxaloacetate  (cytosol)
   Genes: PPDE01000008_1_142

11. 2-oxoglutarate synthase, EC 1.2.7.3
   H+ + CO2 + Succinyl-CoA + 2 Reducedferredoxin <-> 2-Oxoglutarate + CoA + 2 Oxidizedferredoxin  (cytosol)
   Genes: PPDE01000003_1_232 and PPDE01000003_1_233